One subsystem of 1441379.3 (emmamglass/PATHGENN), a genome-scale metabolic model of Mycoplasmoides pneumoniae M29: 3 reactions.
The model file names no subsystems; reactions are grouped by the subsystem or pathway that their identifiers have in BiGG, VMH, KEGG or MetaCyc, so a group may be only a fragment of its pathway.

1. Rxnqt-4383.M, EC 2.3.1.15
   strcoa + Glycerol-3-phosphate -> 1-octadecanoyl-sn-glycerol 3-phosphate + CoA  (cytosol)

2. 1-Acylglycerolphosphate Acyltransferase, EC 2.3.1.51
   strcoa + 1-octadecanoyl-sn-glycerol 3-phosphate -> (2R)-2,3-bis(octadecanoyloxy)propyl phosphate + CoA  (cytosol)

3. Cytidine Diphosphoglyceride Pyrophosphorylase, EC 2.7.7.41
   CTP + (2R)-2,3-bis(octadecanoyloxy)propyl phosphate -> CDP-1,2-dioctadecanoylglycerol + PPi  (cytosol)

Subsystem: superpathway of phospholipid biosynthesis I (bacteria)